Pathway: Nucleotide metabolism - Corynebacterium pseudotuberculosis Ft_2193/67
KEGG pathway cpsf01232
Organism: Corynebacterium pseudotuberculosis Ft_2193/67 (Prokaryotes > Bacteria > Actinomycetota > Corynebacterium)
Derived from the reference map by orthology, which does not show that the pathway is active here.
Class: Pathway map

[Deoxyribonucleotide biosynthesis, ADP/GDP/CDP/UDP => dATP/dGTP/dCTP/dUTP (module M00053, complete in this genome)]
1) ADP => dADP. dADP + Thioredoxin disulfide + H2O <=> Thioredoxin + ADP (R02017, EC 1.17.4.1). Catalysed by ribonucleoside-diphosphate reductase alpha chain: CPTC_00029; ribonucleoside-diphosphate reductase beta chain: CPTC_00027, CPTC_01092.
2) dADP <=> dATP. ATP + dADP <=> ADP + dATP (R01137, EC 2.7.4.6). Catalysed by nucleoside-diphosphate kinase: CPTC_02184.
3) New starting compound: GDP => dGDP. dGDP + Thioredoxin disulfide + H2O <=> GDP + Thioredoxin (R02019, EC 1.17.4.1). Catalysed by ribonucleoside-diphosphate reductase alpha chain: CPTC_00029; ribonucleoside-diphosphate reductase beta chain: CPTC_00027, CPTC_01092.
4) dGDP <=> dGTP. ATP + dGDP <=> ADP + dGTP (R01857, EC 2.7.4.6). Catalysed by nucleoside-diphosphate kinase: CPTC_02184.
5) New starting compound: CDP => dCDP. dCDP + Thioredoxin disulfide + H2O <=> Thioredoxin + CDP (R02024, EC 1.17.4.1). Catalysed by ribonucleoside-diphosphate reductase alpha chain: CPTC_00029; ribonucleoside-diphosphate reductase beta chain: CPTC_00027, CPTC_01092.
6) dCDP <=> dCTP. ATP + dCDP <=> ADP + dCTP (R02326, EC 2.7.4.6). Catalysed by nucleoside-diphosphate kinase: CPTC_02184.
7) New starting compound: UDP <=> dUDP. dUDP + Thioredoxin disulfide + H2O <=> Thioredoxin + UDP (R02018, EC 1.17.4.1). Catalysed by ribonucleoside-diphosphate reductase alpha chain: CPTC_00029; ribonucleoside-diphosphate reductase beta chain: CPTC_00027, CPTC_01092.
8) dUDP <=> dUTP. ATP + dUDP <=> ADP + dUTP (R02331, EC 2.7.4.6). Catalysed by nucleoside-diphosphate kinase: CPTC_02184.

[Pyrimidine deoxyribonucleotide biosynthesis, UDP => dTTP (module M00938, complete in this genome)]
1) UDP <=> dUDP. Reaction R02018 (CPTC_00029, CPTC_00027, CPTC_01092), as in step 7 of module M00053.
2) dUDP <=> dUTP. Reaction R02331 (CPTC_02184), as in step 8 of module M00053.
3) dUTP => dUMP. dUTP + H2O <=> dUMP + Diphosphate (R02100, EC 3.6.1.23). Catalysed by dUTP diphosphatase: CPTC_01769.
4) dUMP => dTMP. dUMP + 5,10-Methylenetetrahydrofolate <=> Dihydrofolate + dTMP (R02101, EC 2.1.1.45). Catalysed by thymidylate synthase: CPTC_01174. Alternatively: 5,10-Methylenetetrahydrofolate + dUMP + NADPH + H+ <=> Tetrahydrofolate + dTMP + NADP+ (R06613, EC 2.1.1.148). Catalysed by thymidylate synthase (FAD): CPTC_01838.
5) dTMP => dTDP. ATP + dTMP <=> ADP + dTDP (R02094, EC 2.7.4.9). Catalysed by dTMP kinase: CPTC_00129.
6) dTDP <=> dTTP. ATP + dTDP <=> ADP + dTTP (R02093, EC 2.7.4.6). Catalysed by nucleoside-diphosphate kinase: CPTC_02184.

[Guanine ribonucleotide biosynthesis, IMP => GDP,GTP (module M00050, complete in this genome)]
1) IMP => Xanthosine 5'-phosphate. IMP + NAD+ + H2O <=> Xanthosine 5'-phosphate + NADH + H+ (R01130, EC 1.1.1.205). Catalysed by IMP dehydrogenase: CPTC_00228, CPTC_00229.
2) Xanthosine 5'-phosphate => GMP. ATP + Xanthosine 5'-phosphate + Ammonia <=> AMP + Diphosphate + GMP (R01230, EC 6.3.5.2). Catalysed by GMP synthase (glutamine-hydrolysing): CPTC_00225, CPTC_01643. Alternatively: ATP + Xanthosine 5'-phosphate + L-Glutamine + H2O <=> AMP + Diphosphate + GMP + L-Glutamate (R01231, EC 6.3.5.2). Catalysed by GMP synthase (glutamine-hydrolysing): CPTC_00225, CPTC_01643.
3) GMP <=> GDP. ATP + GMP <=> ADP + GDP (R00332, EC 2.7.4.8). Catalysed by guanylate kinase: CPTC_01689.
4) GDP <=> GTP. ATP + GDP <=> ADP + GTP (R00330, EC 2.7.4.6). Catalysed by nucleoside-diphosphate kinase: CPTC_02184.

[Adenine ribonucleotide biosynthesis, IMP => ADP,ATP (module M00049, complete in this genome)]
1) IMP => N6-(1,2-Dicarboxyethyl)-AMP. GTP + IMP + L-Aspartate <=> GDP + Orthophosphate + N6-(1,2-Dicarboxyethyl)-AMP (R01135, EC 6.3.4.4). Catalysed by adenylosuccinate synthase: CPTC_00966.
2) N6-(1,2-Dicarboxyethyl)-AMP => AMP. N6-(1,2-Dicarboxyethyl)-AMP <=> Fumarate + AMP (R01083, EC 4.3.2.2). Catalysed by adenylosuccinate lyase: CPTC_01083.
3) AMP <=> ADP. ATP + AMP <=> 2 ADP (R00127, EC 2.7.4.3). Catalysed by adenylate kinase: CPTC_00274.
4) ADP <=> ATP. ATP + NDP <=> ADP + Nucleoside triphosphate (R00331, EC 2.7.4.6). Catalysed by nucleoside-diphosphate kinase: CPTC_02184.

[Adenine ribonucleotide degradation, AMP => Urate (module M00958, partly present)]
1) AMP => IMP. Reaction R00181. No gene is listed for this step.
2) IMP => Inosine. IMP + H2O <=> Inosine + Orthophosphate (R01126, EC 3.1.3.5). Catalysed by 5'-nucleotidase: CPTC_02091.
3) From the substrate of step 1: AMP => Adenosine. AMP + H2O <=> Adenosine + Orthophosphate (R00183, EC 3.1.3.5). Catalysed by 5'-nucleotidase: CPTC_02091.
4) Adenosine => Inosine. Adenosine + H2O <=> Inosine + Ammonia (R01560, EC 3.5.4.4). Catalysed by adenosine deaminase: CPTC_00182; purine-nucleoside/S-methyl-5'-thioadenosine phosphorylase / adenosine deaminase: CPTC_01969.
5) Inosine <=> Hypoxanthine. Inosine + Orthophosphate <=> Hypoxanthine + alpha-D-Ribose 1-phosphate (R01863, EC 2.4.2.1). Catalysed by purine-nucleoside phosphorylase: CPTC_00504; purine-nucleoside/S-methyl-5'-thioadenosine phosphorylase / adenosine deaminase: CPTC_01969.
6) Hypoxanthine => Xanthine. Reaction R01768 or R01769. No gene is listed for this step.
7) Xanthine => Urate. Reaction R02103 or R02107. No gene is listed for this step.

[Pyrimidine ribonucleotide biosynthesis, UMP => UDP/UTP,CDP/CTP (module M00052, partly present)]
1) UMP <=> UDP. ATP + UMP <=> ADP + UDP (R00158, EC 2.7.4.22). Catalysed by uridylate kinase: CPTC_01885.
2) UDP <=> UTP. ATP + UDP <=> ADP + UTP (R00156, EC 2.7.4.6). Catalysed by nucleoside-diphosphate kinase: CPTC_02184.
3) UTP => CTP. Reaction R00571 or R00573. No gene is listed for this step.
4) CTP <=> CDP. ATP + CDP <=> ADP + CTP (R00570, EC 2.7.4.6). Catalysed by nucleoside-diphosphate kinase: CPTC_02184.

[Guanine ribonucleotide degradation, GMP => Urate (module M00959, partly present)]
1) GMP => Guanosine. GMP + H2O <=> Guanosine + Orthophosphate (R01227, EC 3.1.3.5). Catalysed by 5'-nucleotidase: CPTC_02091.
2) Guanosine <=> Guanine. Guanosine + Orthophosphate <=> Guanine + alpha-D-Ribose 1-phosphate (R02147, EC 2.4.2.1). Catalysed by purine-nucleoside phosphorylase: CPTC_00504; purine-nucleoside/S-methyl-5'-thioadenosine phosphorylase / adenosine deaminase: CPTC_01969.
3) Guanine => Xanthine. Reaction R01676. No gene is listed for this step.
4) Xanthine => Urate. Reaction R02103 or R02107. No gene is listed for this step.

[Further reactions]
  AMP => Adenine. AMP + H2O <=> Adenine + D-Ribose 5-phosphate (R00182, EC 3.2.2.4). Catalysed by AMP nucleosidase: CPTC_00605.
  Adenine <=> AMP. AMP + Diphosphate <=> Adenine + 5-Phospho-alpha-D-ribose 1-diphosphate (R00190, EC 2.4.2.7). Catalysed by adenine phosphoribosyltransferase: CPTC_01733.
  Hypoxanthine => IMP. IMP + Diphosphate <=> Hypoxanthine + 5-Phospho-alpha-D-ribose 1-diphosphate (R01132, EC 2.4.2.8). Catalysed by hypoxanthine phosphoribosyltransferase: CPTC_01024.
  GMP => IMP. IMP + Ammonia + NADP+ <=> GMP + NADPH + H+ (R01134, EC 1.7.1.7). Catalysed by GMP reductase: CPTC_02062.
  dGTP => Deoxyguanosine. dGTP + H2O <=> Deoxyguanosine + Triphosphate (R01856, EC 3.1.5.1). Catalysed by dGTPase: CPTC_02101.
  dGMP => Deoxyguanosine. dGMP + H2O <=> Deoxyguanosine + Orthophosphate (R01968, EC 3.1.3.5). Catalysed by 5'-nucleotidase: CPTC_02091.
  Deoxyguanosine <=> Guanine. Deoxyguanosine + Orthophosphate <=> Guanine + 2-Deoxy-D-ribose 1-phosphate (R01969, EC 2.4.2.1). Catalysed by purine-nucleoside phosphorylase: CPTC_00504.
  Guanine => GMP. GMP + Diphosphate <=> Guanine + 5-Phospho-alpha-D-ribose 1-diphosphate (R01229, EC 2.4.2.8). Catalysed by hypoxanthine phosphoribosyltransferase: CPTC_01024.
  dGMP <=> dGDP. ATP + dGMP <=> ADP + dGDP (R02090, EC 2.7.4.8). Catalysed by guanylate kinase: CPTC_01689.
  Uracil => UMP. UMP + Diphosphate <=> Uracil + 5-Phospho-alpha-D-ribose 1-diphosphate (R00966, EC 2.4.2.9). Catalysed by uracil phosphoribosyltransferase: CPTC_00178; pyrimidine operon attenuation protein / uracil phosphoribosyltransferase: CPTC_01697.
  UMP => Uridine. UMP + H2O <=> Uridine + Orthophosphate (R00963, EC 3.1.3.5). Catalysed by 5'-nucleotidase: CPTC_02091.
  Uridine => Uracil. Uridine + H2O <=> Uracil + D-Ribose (R01080, EC 3.2.2.3). Catalysed by inosine/uridine nucleosidase: CPTC_01043.
  CMP => Cytidine. CMP + H2O <=> Cytidine + Orthophosphate (R00511, EC 3.1.3.5). Catalysed by 5'-nucleotidase: CPTC_02091.
  CMP <=> CDP. ATP + CMP <=> ADP + CDP (R00512, EC 2.7.4.25). Catalysed by CMP/dCMP kinase: CPTC_01536.
  Cytidine => Uridine. Cytidine + H2O <=> Uridine + Ammonia (R01878, EC 3.5.4.5). Catalysed by cytidine deaminase: CPTC_00806.
  dUMP => dUDP. ATP + dUMP <=> ADP + dUDP (R02098, EC 2.7.4.9). Catalysed by dTMP kinase: CPTC_00129.
  dUMP => Deoxyuridine. dUMP + H2O <=> Deoxyuridine + Orthophosphate (R02102, EC 3.1.3.5). Catalysed by 5'-nucleotidase: CPTC_02091.
  dCMP => Deoxycytidine. dCMP + H2O <=> Deoxycytidine + Orthophosphate (R01664, EC 3.1.3.5). Catalysed by 5'-nucleotidase: CPTC_02091.
  dCMP <=> dCDP. ATP + dCMP <=> ADP + dCDP (R01665, EC 2.7.4.25). Catalysed by CMP/dCMP kinase: CPTC_01536.
  Deoxycytidine => Deoxyuridine. Deoxycytidine + H2O <=> Deoxyuridine + Ammonia (R02485, EC 3.5.4.5). Catalysed by cytidine deaminase: CPTC_00806.
  dCTP => dUTP. dCTP + H2O <=> dUTP + Ammonia (R02325, EC 3.5.4.13). Catalysed by dCTP deaminase: CPTC_00873.
  dTMP => Thymidine. dTMP + H2O <=> Thymidine + Orthophosphate (R01569, EC 3.1.3.5). Catalysed by 5'-nucleotidase: CPTC_02091.
  Thymidine <=> Thymine. Thymidine + Orthophosphate <=> Thymine + 2-Deoxy-D-ribose 1-phosphate (R01570, EC 2.4.2.4). Catalysed by thymidine phosphorylase: CPTC_00805.
  dTTP => dTMP. dTTP + H2O <=> dTMP + Diphosphate (R11323, EC 3.6.1.-). Catalysed by nucleoside triphosphate pyrophosphatase: CPTC_00163.
  Inosine => Hypoxanthine. Inosine + H2O <=> Hypoxanthine + D-Ribose (R01770, EC 3.2.2.2). Catalysed by inosine/uridine nucleosidase: CPTC_01043.
  Adenosine <=> Adenine. Adenosine + Orthophosphate <=> Adenine + alpha-D-Ribose 1-phosphate (R01561, EC 2.4.2.1). Catalysed by purine-nucleoside phosphorylase: CPTC_00504; purine-nucleoside/S-methyl-5'-thioadenosine phosphorylase / adenosine deaminase: CPTC_01969.
  Xanthine => Xanthosine 5'-phosphate. Xanthosine 5'-phosphate + Diphosphate <=> Xanthine + 5-Phospho-alpha-D-ribose 1-diphosphate (R02142, EC 2.4.2.8). Catalysed by hypoxanthine phosphoribosyltransferase: CPTC_01024.
  Xanthosine 5'-phosphate => Xanthosine. Xanthosine 5'-phosphate + H2O <=> Xanthosine + Orthophosphate (R02719, EC 3.1.3.5). Catalysed by 5'-nucleotidase: CPTC_02091.
  Xanthosine <=> Xanthine. Xanthosine + Orthophosphate <=> Xanthine + alpha-D-Ribose 1-phosphate (R02297, EC 2.4.2.1). Catalysed by purine-nucleoside phosphorylase: CPTC_00504.
  ATP => dATP. ATP + Formate <=> dATP + CO2 + H2O (R11634, EC 1.1.98.6). Catalysed by ribonucleoside-triphosphate reductase (formate): CPTC_00331.
  GTP => dGTP. GTP + Formate <=> dGTP + CO2 + H2O (R11633, EC 1.1.98.6). Catalysed by ribonucleoside-triphosphate reductase (formate): CPTC_00331.
  UTP => UMP. UTP + H2O <=> UMP + Diphosphate (R00662, EC 3.6.1.-). Catalysed by nucleoside triphosphate pyrophosphatase: CPTC_00163.
  UTP => dUTP. UTP + Formate <=> dUTP + CO2 + H2O (R11635, EC 1.1.98.6). Catalysed by ribonucleoside-triphosphate reductase (formate): CPTC_00331.
  CTP => CMP. CTP + H2O <=> CMP + Diphosphate (R00515, EC 3.6.1.-). Catalysed by nucleoside triphosphate pyrophosphatase: CPTC_00163.
  CTP => dCTP. CTP + Formate <=> dCTP + CO2 + H2O (R11636, EC 1.1.98.6). Catalysed by ribonucleoside-triphosphate reductase (formate): CPTC_00331.
  XTP => Xanthosine 5'-phosphate. XTP + H2O <=> Xanthosine 5'-phosphate + Diphosphate (R02720, EC 3.6.1.66). Catalysed by XTP/dITP diphosphohydrolase: CPTC_00010.
  dIDP <=> dITP. ATP + dIDP <=> ADP + dITP (R03530, EC 2.7.4.6). Catalysed by nucleoside-diphosphate kinase: CPTC_02184.
  dITP => 2'-Deoxyinosine 5'-phosphate. dITP + H2O <=> 2'-Deoxyinosine 5'-phosphate + Diphosphate (R03531, EC 3.6.1.66). Catalysed by XTP/dITP diphosphohydrolase: CPTC_00010.
  2'-Deoxyinosine 5'-phosphate => Deoxyinosine. 2'-Deoxyinosine 5'-phosphate + H2O <=> Deoxyinosine + Orthophosphate (R12958, EC 3.1.3.5). Catalysed by 5'-nucleotidase: CPTC_02091.
  Deoxyinosine <=> Hypoxanthine. Deoxyinosine + Orthophosphate <=> Hypoxanthine + 2-Deoxy-D-ribose 1-phosphate (R02748, EC 2.4.2.1). Catalysed by purine-nucleoside phosphorylase: CPTC_00504.
  IDP <=> ITP. ATP + IDP <=> ADP + ITP (R00722, EC 2.7.4.6). Catalysed by nucleoside-diphosphate kinase: CPTC_02184.
  dAMP <=> dADP. ATP + dAMP <=> ADP + dADP (R01547, EC 2.7.4.3). Catalysed by adenylate kinase: CPTC_00274.
  dAMP => Deoxyadenosine. dAMP + H2O <=> Deoxyadenosine + Orthophosphate (R02088, EC 3.1.3.5). Catalysed by 5'-nucleotidase: CPTC_02091.
  Deoxyadenosine => Deoxyinosine. Deoxyadenosine + H2O <=> Deoxyinosine + Ammonia (R02556, EC 3.5.4.4). Catalysed by adenosine deaminase: CPTC_00182.
  Deoxyadenosine <=> Adenine. Deoxyadenosine + Orthophosphate <=> Adenine + 2-Deoxy-D-ribose 1-phosphate (R02557, EC 2.4.2.1). Catalysed by purine-nucleoside phosphorylase: CPTC_00504.

[Modules complete in this genome]
  Adenine ribonucleotide biosynthesis, IMP => ADP,ATP (M00049)
  Guanine ribonucleotide biosynthesis, IMP => GDP,GTP (M00050)
  Deoxyribonucleotide biosynthesis, ADP/GDP/CDP/UDP => dATP/dGTP/dCTP/dUTP (M00053)
  Pyrimidine deoxyribonucleotide biosynthesis, UDP => dTTP (M00938)
